A KEGG organism pathway
Organism: Pseudomonas aeruginosa M18 (Prokaryotes > Bacteria > other Gammaproteobacteria > Pseudomonas)
Derived from the reference map by orthology, which does not show that the pathway is active here.

Reaction sequence 1
1) Nitrate <=> Nitrite. Nitrite + Acceptor + H2O <=> Nitrate + Reduced acceptor (R00798, EC 1.7.99.-). Catalysed by nitrate reductase / nitrite oxidoreductase, alpha subunit: narG (PAM18_1067); nitrate reductase / nitrite oxidoreductase, beta subunit: narH (PAM18_1068); assimilatory nitrate reductase catalytic subunit: PAM18_3267; nitrate reductase gamma subunit: narI (PAM18_1070); nitrate reductase (cytochrome): napA (PAM18_3859); nitrate reductase (cytochrome), electron transfer subunit: napB (PAM18_3860).
* Alternative to step 1: Nitrate => Nitrite. 2 Ferrocytochrome + Nitrate <=> 2 Ferricytochrome + Nitrite + H2O (R03071, EC 1.9.6.1). Catalysed by nitrate reductase (cytochrome): napA.
2) Nitrite => Nitric oxide. Nitric oxide + H2O + Ferricytochrome c <=> Nitrite + Ferrocytochrome c + H+ (R00783, EC 1.7.2.1). Catalysed by nitrite reductase (NO-forming) / hydroxylamine reductase: nirS (PAM18_0518). Alternatively: Nitric oxide + H2O + Oxidized azurin <=> Nitrite + Reduced azurin + H+ (R00785, EC 1.7.2.1). Catalysed by nitrite reductase (NO-forming) / hydroxylamine reductase: nirS.
3) Nitric oxide => Nitrous oxide. 2 Nitric oxide + 2 Ferrocytochrome c + 2 H+ <=> Nitrous oxide + 2 Ferricytochrome c + H2O (R00294, EC 1.7.2.5). Catalysed by nitric oxide reductase subunit C: norC (PAM18_0522); nitric oxide reductase subunit B: norB (PAM18_0523).
4) Nitrous oxide => Nitrogen. Nitrogen + 2 Ferricytochrome c + H2O <=> Nitrous oxide + 2 Ferrocytochrome c + 2 H+ (R02804, EC 1.7.2.4). Catalysed by nitrous-oxide reductase: nosZ (PAM18_1575).

Reaction sequence 2
1) Nitrate <=> Nitrite. Reaction R00798 (narG, narH, PAM18_3267, narI, napA, napB), as in step 1 of reaction sequence 1.
2) Nitrite => Ammonia. Ammonia + 3 NAD+ + 2 H2O <=> Nitrite + 3 NADH + 3 H+ (R00787, EC 1.7.1.4). Catalysed by nitrite reductase [NAD(P)H] small subunit: nirD (PAM18_3266); nitrite reductase [NAD(P)H] large subunit: nirB (PAM18_3265). Alternatively: Ammonia + 3 NADP+ + 2 H2O <=> Nitrite + 3 NADPH + 3 H+ (R00789, EC 1.7.1.4). Catalysed by nitrite reductase [NAD(P)H] small subunit: nirD; nitrite reductase [NAD(P)H] large subunit: nirB.

Further reactions
* Nitrate => Nitrite. Nitrate + Hydroquinone <=> Nitrite + Quinone + H2O (R09497, EC 1.7.5.1). Catalysed by nitrate reductase / nitrite oxidoreductase, alpha subunit: narG; nitrate reductase / nitrite oxidoreductase, beta subunit: narH; nitrate reductase gamma subunit: narI.
* Hydroxylamine => Ammonia. Ammonia + NAD+ + H2O <=> Hydroxylamine + NADH + H+ (R00143, EC 1.7.99.1). Catalysed by nitrite reductase (NO-forming) / hydroxylamine reductase: nirS.

Other genes on the map
* narK1 (PAM18_1065): nitrite extrusion protein 1 [K02575]
* narK2 (PAM18_1066): nitrite extrusion protein 2 [K02575]
* nasA (PAM18_3263): nitrate transporter [K02575]

Name of this pathway: Nitrogen metabolism - Pseudomonas aeruginosa M18
KEGG pathway paf00910
Class: Metabolism > Energy metabolism

The biological process of the nitrogen cycle is a complex interplay among different microorganisms catalyzing different reactions, where nitrogen is found in various oxidation states ranging from +5 in nitrate to -3 in ammonia. The core nitrogen cycle involves four reduction pathways and two oxidation pathways. Nitrogen fixation is the process of reducing atmospheric molecular nitrogen to ammonia, a biologically useful reduced form incorporated into amino acids and other vital compounds. The ability of fixing atmospheric nitrogen by the nitrogenase enzyme complex is present in restricted prokaryotes (diazotrophs). The other reduction pathways are assimilatory nitrate reduction and dissimilatory nitrate reduction both for conversion to ammonia, and denitrification. Denitrification is a respiration in which nitrate or nitrite is reduced as a terminal electron acceptor under low oxygen or anoxic conditions, producing gaseous nitrogen compounds (N2, NO and N2O) to the atmosphere. The two oxidation pathways are nitrification and anaerobic ammonium oxidation (anammox). Nitrification is the oxidation of ammonia (NH3) with oxygen into nitrite followed by the oxidation of nitrite into nitrate. The first step is performed by ammonia-oxidizing microorganisms (e.g., Nitrosomonas and Nitrosococcus) and the second step by nitrite-oxidizing microorganisms (e.g., Nitrobacter). Anammox is a biochemical process of oxidizing ammonium (NH4+) into dinitrogen gas (N2) using nitrite as an electron acceptor. It occurs in the anammoxosome, a membrane bound compartment inside the cytoplasm, of anammox bacteria (e.g., Planctomycetes).

Modules complete in this genome
* Denitrification, nitrate => nitrogen (M00529)
* Assimilatory nitrate reduction, nitrate => ammonia (M00531)
